A KEGG organism pathway
Organism: Shewanella sp. WE21 (Prokaryotes > Bacteria > other Gammaproteobacteria > Shewanella)
The steps and any description are KEGG's general ones. This genome's genes are matched to them by orthology.

[Reaction sequence 1]
1) L-Glutamate => gamma-L-Glutamyl-L-cysteine. ATP + L-Glutamate + L-Cysteine <=> ADP + Orthophosphate + gamma-L-Glutamyl-L-cysteine (R00894, EC 6.3.2.2). Catalysed by glutamate---cysteine ligase: CKQ84_02280.
2) gamma-L-Glutamyl-L-cysteine => Glutathione. ATP + gamma-L-Glutamyl-L-cysteine + Glycine <=> ADP + Orthophosphate + Glutathione (R00497, EC 6.3.2.3). Catalysed by glutathione synthase: CKQ84_12195.

[Further reactions]
- 5-Oxoproline => L-Glutamate. ATP + 5-Oxoproline + 2 H2O <=> ADP + Orthophosphate + L-Glutamate (R00251, EC 3.5.2.9). Catalysed by 5-oxoprolinase (ATP-hydrolysing) subunit C: CKQ84_07775.
- NADPH + Glutathione disulfide => NADP+ + Glutathione. 2 Glutathione + NADP+ <=> Glutathione disulfide + NADPH + H+ (R00115, EC 1.8.1.7). Catalysed by glutathione reductase (NADPH): CKQ84_07165.
- Glutathione => Glutathione disulfide. Hydrogen peroxide + 2 Glutathione <=> Glutathione disulfide + 2 H2O (R00274, EC 1.11.1.9). Catalysed by glutathione peroxidase: CKQ84_00800, CKQ84_14920.
- Glutathione => Cys-Gly + L-Glutamate. Glutathione + H2O <=> Cys-Gly + L-Glutamate (R00494, EC 3.4.19.13). Catalysed by gamma-glutamyltranspeptidase / glutathione hydrolase: ggt (CKQ84_04145), ggt (CKQ84_17200).
- Cys-Gly => Glycine + L-Cysteine. Cys-Gly + H2O <=> L-Cysteine + Glycine (R00899, EC 3.4.11.1, 3.4.11.2, 3.4.11.23, 3.4.13.-). Catalysed by leucyl aminopeptidase: CKQ84_02740, CKQ84_03225, CKQ84_14480; aminopeptidase N: pepN (CKQ84_03040), CKQ84_21085; dipeptidase D: CKQ84_02745; PepB aminopeptidase: CKQ84_12385.
- Glutathione + L-Amino acid => (5-L-Glutamyl)-L-amino acid + Cys-Gly. Glutathione + L-Amino acid <=> Cys-Gly + (5-L-Glutamyl)-L-amino acid (R01262, EC 2.3.2.2). Catalysed by gamma-glutamyltranspeptidase / glutathione hydrolase: ggt.
- RX + Glutathione => R-S-Glutathione. RX + Glutathione <=> Halide + R-S-Glutathione (R03522, EC 2.5.1.18). Catalysed by glutathione S-transferase: CKQ84_07140, CKQ84_07750, CKQ84_09620, CKQ84_20720.
- R-S-Glutathione => R-S-Cysteinylglycine + L-Glutamate. R-S-Glutathione + H2O <=> R-S-Cysteinylglycine + L-Glutamate (R03916, EC 2.3.2.2). Catalysed by gamma-glutamyltranspeptidase / glutathione hydrolase: ggt.
- R-S-Cysteinylglycine => S-Substituted L-cysteine + Glycine. R-S-Cysteinylglycine + H2O <=> S-Substituted L-cysteine + Glycine (R04951, EC 3.4.11.1, 3.4.11.2, 3.4.11.23, 3.4.13.-). Catalysed by leucyl aminopeptidase: CKQ84_02740, CKQ84_03225, CKQ84_14480; aminopeptidase N: pepN, CKQ84_21085; dipeptidase D: CKQ84_02745; PepB aminopeptidase: CKQ84_12385.
- Glutathione => Glutathione disulfide. 2 Glutathione + ROOH <=> Glutathione disulfide + H2O + ROH (R12578, EC 1.11.1.27). Catalysed by glutaredoxin/glutathione-dependent peroxiredoxin: CKQ84_06940.
- NADP+ => NADPH. Isocitrate + NADP+ <=> 2-Oxoglutarate + CO2 + NADPH + H+ (R00267, EC 1.1.1.42). Catalysed by isocitrate dehydrogenase: CKQ84_21230.
- NADP+ => NADPH. 6-Phospho-D-gluconate + NADP+ <=> D-Ribulose 5-phosphate + CO2 + NADPH + H+ (R01528, EC 1.1.1.44). Catalysed by 6-phosphogluconate dehydrogenase: CKQ84_16135.
- NADP+ => NADPH. beta-D-Glucose 6-phosphate + NADP+ <=> D-Glucono-1,5-lactone 6-phosphate + NADPH + H+ (R02736, EC 1.1.1.363, 1.1.1.49). Catalysed by glucose-6-phosphate 1-dehydrogenase: zwf (CKQ84_19540).
- L-Ornithine => Putrescine. L-Ornithine <=> Putrescine + CO2 (R00670, EC 4.1.1.17). Catalysed by ornithine decarboxylase: speF (CKQ84_06015), CKQ84_10760.
- Putrescine => Spermidine. S-Adenosylmethioninamine + Putrescine <=> 5'-Methylthioadenosine + Spermidine (R01920, EC 2.5.1.16). Catalysed by spermidine synthase: CKQ84_12585.
- Cadaverine => Aminopropylcadaverine. S-Adenosylmethioninamine + Cadaverine <=> 5'-Methylthioadenosine + Aminopropylcadaverine (R08359, EC 2.5.1.16). Catalysed by spermidine synthase: CKQ84_12585.

[Compounds on the reference map, across all species]
NADPH; NADP+; Acetyl-CoA; L-Glutamate; Glycine; Glutathione; Ascorbate; L-Ornithine; L-Cysteine; Glutathione disulfide; Putrescine; L-Amino acid; Spermidine; gamma-L-Glutamyl-L-cysteine; Spermine; RX; Cys-Gly; Cadaverine; 5-Oxoproline; Trypanothione; R-S-Glutathione; Trypanothione disulfide; Bis-gamma-glutamylcystine; (5-L-Glutamyl)-L-amino acid; Dehydroascorbate; S-Substituted L-cysteine; S-Substituted N-acetyl-L-cysteine; R-S-Cysteinylglycine; Glutathionylspermidine; Glutathionylspermine; Bis(glutathionyl)spermine; Bis(glutathionyl)spermine disulfide; Aminopropylcadaverine; Glutathionylaminopropylcadaverine; Homotrypanothione; Homotrypanothione disulfide; Tryparedoxin; Tryparedoxin disulfide

The pathway described above: Glutathione metabolism - Shewanella sp. WE21
KEGG pathway shew00480
Class: Metabolism > Metabolism of other amino acids

[Modules complete in this genome]
- Glutathione biosynthesis, glutamate => glutathione (M00118)

[Related pathways]
- Arginine biosynthesis; Alanine, aspartate and glutamate metabolism; Cysteine and methionine metabolism; Taurine and hypotaurine metabolism; Cyanoamino acid metabolism
